Drug metabolism - other enzymes in Burkholderia mallei (strain NCTC 10229)
Subsystem of Path2Models BMID000000140740, a genome-scale metabolic model of Burkholderia mallei (strain NCTC 10229). It holds 1 reaction and 1 gene.
The model assigns no subsystems; reactions are grouped by the KEGG pathway of their KEGG reaction, so a group may be only a fragment of its pathway. Arrows are two-way because the pipeline did not curate directions.

- H(+) + 6-methylthiopurine + S-adenosyl-L-homocysteine ⇌ purine-6-thiol + S-adenosyl-L-methionine in the intracellular. S-Adenosyl-L-methionine:thiopurine S-methyltransferase (EC 2.1.1.67), encoded by MetaCyc_GJI8_2323_MONOMER.